Alanine and aspartate metabolism in Escherichia coli P0299438 10
Subsystem of AGORA2 Escherichia coli P0299438 10, a genome-scale metabolic model of Escherichia coli P0299438 10, version 2.01. It holds 10 reactions and 12 genes.

reaction | equation | compartment | EC | gene rule | PMID
ALAR: Alanine Racemase | L-alanine ⇌ D-alanine | cytosol | 5.1.1.1 | 1116045.3.1312.peg or 1116045.3.4454.peg | -
ALAALA: D-alanine--D-alanine ligase (EC 6.3.2.4) | 2 D-alanine + ATP → ADP + D-Alanyl-D-alanine + H+ + phosphate | cytosol | 6.3.2.4 | - | -
DAAD: D-Amino acid dehydrogenase | D-alanine + FAD + H2O → FADH2 + Ammonium + Pyruvate | cytosol | 1.4.99.1 | ECP029943810_RS06575 | -
ARGSL: Argininosuccinate Lyase | N(omega)-(L-Arginino)succinate ⇌ L-arginine + Fumarate | cytosol | 4.3.2.1 | 1116045.3.1260_25.peg or 1116045.3.4355_26.peg | -
ARGSS: Argininosuccinate Synthase | L-aspartate + ATP + L-citrulline → AMP + N(omega)-(L-Arginino)succinate + H+ + Diphosphate | cytosol | 6.3.4.5 | 1116045.3.3494_23.peg | -
ASNS1: Asparagine Synthase (Glutamine-Hydrolysing) | L-aspartate + ATP + L-glutamine + H2O → AMP + L-asparagine + L-glutamate + H+ + Diphosphate | cytosol | 6.3.5.4 | 1116045.3.681_11.peg | -
r0127: L-Asparagine Amidohydrolase / Cyanoamino Acid Metabolism / Nitrogen Metabolism Ec:3.5.1.1 Ec:3.5.1.38 | L-asparagine + H2O → L-aspartate + Ammonium | cytosol | 3.5.1.38 | 1116045.3.1953_16.peg or 1116045.3.3258_15.peg | -
ASNS2: asparagine synthetase | L-aspartate + ATP + Ammonium → AMP + L-asparagine + H+ + Diphosphate | cytosol | 6.3.1.1 | 1116045.3.4128.peg | -
ASPT: L-aspartase | L-aspartate → Fumarate + Ammonium | cytosol | 4.3.1.1 | ECP029943810_RS22970 | -
ASPTA: Aspartate Transaminase | 2-Oxoglutarate + L-aspartate ⇌ L-glutamate + Oxaloacetate | cytosol | 2.6.1.1 | 1116045.3.1047.peg | -

Genes: 1116045.3.1312.peg, 1116045.3.4454.peg, 1116045.3.1260_25.peg, 1116045.3.4355_26.peg, 1116045.3.3494_23.peg, 1116045.3.681_11.peg, 1116045.3.4128.peg, ECP029943810_RS22970, 1116045.3.1047.peg, ECP029943810_RS06575, 1116045.3.1953_16.peg, 1116045.3.3258_15.peg